AAA028E20_SEED_model (celawson87/reverseEcology): Pentose phosphate pathway
Organism: an organism or community that the file does not name
5 reactions and 5 genes.
The model file names no subsystems; reactions are grouped by the subsystem or pathway that their identifiers have in BiGG, VMH, KEGG or MetaCyc, so a group may be only a fragment of its pathway.

1. D-Ribulose-5-phosphate 3-epimerase, EC 5.1.3.1
   D-Ribulose5-phosphate <=> D-Xylulose5-phosphate  (cytosol_0)
   Genes: kb|g.261690.CDS.285

2. D-gluconate hydro-lyase, EC 4.2.1.39
   GLCN => 2-keto-3-deoxygluconate + H2O  (cytosol_0)
   Genes: kb|g.261690.CDS.665

3. ATP:2-dehydro-3-deoxy-D-gluconate 6-phosphotransferase, EC 2.7.1.45
   2-keto-3-deoxygluconate + ATP <=> 2-Keto-3-deoxy-6-phosphogluconate + ADP  (cytosol_0)
   Genes: kb|g.261690.CDS.523

4. 2-dehydro-3-deoxy-D-gluconate-6-phosphate, EC 4.1.2.14
   2-Keto-3-deoxy-6-phosphogluconate <=> Glyceraldehyde3-phosphate + Pyruvate  (cytosol_0)
   Genes: kb|g.261690.CDS.524 and kb|g.261690.CDS.524

5. ATP:D-ribose-5-phosphate pyrophosphotransferase, EC 2.7.6.1
   ATP + ribose-5-phosphate <=> AMP + PRPP  (cytosol_0)
   Genes: kb|g.261690.CDS.431

Genes: kb|g.261690.CDS.285, kb|g.261690.CDS.524, kb|g.261690.CDS.523, kb|g.261690.CDS.665, kb|g.261690.CDS.431